SRR9206111.asm1 (Gibbons-Lab/2021_microbiome_course_data): Sulfur metabolism
Organism: an organism or community that the file does not name
5 reactions and 3 genes.
The model file names no subsystems; reactions are grouped by the subsystem or pathway that their identifiers have in BiGG, VMH, KEGG or MetaCyc, so a group may be only a fragment of its pathway.

- Adenosine 5'-phosphosulfate + Reduced thioredoxin => AMP + 2 H+ + Sulfite + Oxidized thioredoxin in the cytosol. Adenosine 5'-phosphosulfate reductase; (EC 1.8.4.10), encoded by k141_580_34 or k141_707_4.
- Reduced FMN + O2 + Taurine => Aminoacetaldehyde + FMN C17H19N4O9P + H2O + H+ + Sulfite in the cytosol. FMNH2 dependent monooxygenase, no gene assigned.
- Aminoacetaldehyde + H2O + NAD+ <=> Glycine + 2 H+ + NADH in the cytosol. Aminoacetaldehyde oxidation, no gene assigned.
- Methanethiol + 3 H2O + 3 NADP+ <=> 4 H+ + Methanesulfonate + 3 NADPH in the cytosol. Metanesulfonate reductase  NADPH2 (EC 1.8.2.2), no gene assigned.
- 2 H+ [periplasm] + 3 Menaquinol 8 [cytosol] + Sulfite [periplasm] => 3 H2O [periplasm] + Hydrogen sulfide [periplasm] + 3 Menaquinone 8 [cytosol]. Sulfite reductase (menaquinol) periplasmic, encoded by k141_1323_237.